TcruziCLBrener (maureencarey/paradigm): Cell Envelope Biosynthesis
Organism: an organism or community that the file does not name
23 reactions and 3 genes.
The model file names no subsystems; reactions are grouped by the subsystem or pathway that their identifiers have in BiGG, VMH, KEGG or MetaCyc, so a group may be only a fragment of its pathway.

reaction | equation | compartment | EC | gene rule | PMID
3-oxoacyl-[acyl-carrier-protein] reductase (n-C12:0) | 3-Oxododecanoyl-[acyl-carrier protein] + H+ + NADPH -> (R)-3-Hydroxydodecanoyl-[acyl-carrier protein] + NADP+ | cytosol | 2.3.1.85, 2.3.1.-, 2.3.1.86, 1.1.1.100 | TcCLB_._510785_._20:pseudogenic_transcript-p1 | -
3-oxoacyl-[acyl-carrier-protein] reductase (n-C14:1) | 3-oxo-cis-myristol-7-eoyl-[acyl-carrier protein] + H+ + NADPH -> (R)-3-hydroxy-cis-myristol-7-eoyl-[acyl-carrier protein] + NADP+ | cytosol | 1.1.1.100 | TcCLB_._510785_._20:pseudogenic_transcript-p1 | -
3-oxoacyl-[acyl-carrier-protein] reductase (n-C16:1) | 3-oxo-cis-palm-9-eoyl-[acyl-carrier protein] + H+ + NADPH -> (R)-3-hydroxy-cis-palm-9-eoyl-[acyl-carrier protein] + NADP+ | cytosol | 1.1.1.100 | TcCLB_._510785_._20:pseudogenic_transcript-p1 | -
Acyl-[acyl-carrier-protein] synthetase  (n-C18:1) | Acyl carrier protein + ATP + Octadecenoate (n-C18:1) -> AMP + Cis-octadec-11-enoyl-[acyl-carrier protein] (n-C18:1) + Diphosphate | cytosol | - | TcCLB.494675.10:mRNA-p1 [TcCLB_._494675_._10:mRNA-p1] or TcCLB.506261.10:mRNA-p1 [TcCLB_._506261_._10:mRNA-p1] | -
Acyl-[acyl-carrier-protein] synthetase  (n-C18:0) | Acyl carrier protein + ATP + Octadecanoate (n-C18:0) -> AMP + Octadecanoyl-ACP (n-C18:0ACP) + Diphosphate | cytosol | 6.2.1.20 | TcCLB.494675.10:mRNA-p1 [TcCLB_._494675_._10:mRNA-p1] or TcCLB.506261.10:mRNA-p1 [TcCLB_._506261_._10:mRNA-p1] | -
Acyl-[acyl-carrier-protein] synthetase  (n-C8:0) | Acyl carrier protein + ATP + Octanoate (n-C8:0) -> AMP + Octanoyl-ACP (n-C8:0ACP) + Diphosphate | cytosol | 6.2.1. | TcCLB.494675.10:mRNA-p1 [TcCLB_._494675_._10:mRNA-p1] or TcCLB.506261.10:mRNA-p1 [TcCLB_._506261_._10:mRNA-p1] | -
3-oxoacyl-[acyl-carrier-protein] reductase (n-C14:0) | 3-Oxotetradecanoyl-[acyl-carrier protein] + H+ + NADPH -> (R)-3-Hydroxytetradecanoyl-[acyl-carrier protein] + NADP+ | cytosol | 2.3.1.85, 2.3.1.-, 2.3.1.86, 1.1.1.100 | TcCLB_._510785_._20:pseudogenic_transcript-p1 | -
3-oxoacyl-[acyl-carrier-protein] reductase (n-C8:0) | 3-Oxooctanoyl-[acyl-carrier protein] + H+ + NADPH -> (R)-3-Hydroxyoctanoyl-[acyl-carrier protein] + NADP+ | cytosol | 2.3.1.85, 2.3.1.-, 2.3.1.86, 1.1.1.100 | TcCLB_._510785_._20:pseudogenic_transcript-p1 | -
Acyl-[acyl-carrier-protein] synthetase (n-C14:0) | Acyl carrier protein + ATP + Tetradecanoate (n-C14:0) -> AMP + Myristoyl-ACP (n-C14:0ACP) + Diphosphate | cytosol | 6.2.1.20 | TcCLB.494675.10:mRNA-p1 [TcCLB_._494675_._10:mRNA-p1] or TcCLB.506261.10:mRNA-p1 [TcCLB_._506261_._10:mRNA-p1] | -
Acyl-[acyl-carrier-protein] synthetase  (n-C16:0) | Acyl carrier protein + ATP + Hexadecanoate (n-C16:0) -> AMP + Palmitoyl-ACP (n-C16:0ACP) + Diphosphate | cytosol | 6.2.1.20 | TcCLB.494675.10:mRNA-p1 [TcCLB_._494675_._10:mRNA-p1] or TcCLB.506261.10:mRNA-p1 [TcCLB_._506261_._10:mRNA-p1] | -
Acyl-[acyl-carrier-protein] synthetase  (n-C16:1) | Acyl carrier protein + ATP + Hexadecenoate (n-C16:1) -> AMP + Cis-hexadec-9-enoyl-[acyl-carrier protein] (n-C16:1) + Diphosphate | cytosol | - | TcCLB.494675.10:mRNA-p1 [TcCLB_._494675_._10:mRNA-p1] or TcCLB.506261.10:mRNA-p1 [TcCLB_._506261_._10:mRNA-p1] | -
Acyl-[acyl-carrier-protein] synthetase  (n-C12:0) | Acyl carrier protein + ATP + Dodecanoate (n-C12:0) -> AMP + Dodecanoyl-ACP (n-C12:0ACP) + Diphosphate | cytosol | 6.2.1. | TcCLB.494675.10:mRNA-p1 [TcCLB_._494675_._10:mRNA-p1] or TcCLB.506261.10:mRNA-p1 [TcCLB_._506261_._10:mRNA-p1] | -
3-oxoacyl-[acyl-carrier-protein] reductase (n-C12:1) | 3-oxo-cis-dodec-5-enoyl-[acyl-carrier protein] + H+ + NADPH -> (R)-3-hydroxy-cis-dodec-5-enoyl-[acyl-carrier protein] + NADP+ | cytosol | 1.1.1.100 | TcCLB_._510785_._20:pseudogenic_transcript-p1 | -
3-oxoacyl-[acyl-carrier-protein] reductase (n-C16:0) | 3-Oxohexadecanoyl-[acyl-carrier protein] + H+ + NADPH -> R-3-hydroxypalmitoyl-[acyl-carrier protein] + NADP+ | cytosol | 2.3.1.85, 2.3.1.-, 2.3.1.86, 1.1.1.100 | TcCLB_._510785_._20:pseudogenic_transcript-p1 | -
3-oxoacyl-[acyl-carrier-protein] reductase (n-C18:0) | 3-Oxooctadecanoyl-[acyl-carrier protein] + H+ + NADPH -> (R)-3-Hydroxyoctadecanoyl-[acyl-carrier protein] + NADP+ | cytosol | 1.1.1.100 | TcCLB_._510785_._20:pseudogenic_transcript-p1 | -
3-oxoacyl-[acyl-carrier-protein] reductase (n-C10:0) | 3-Oxodecanoyl-[acyl-carrier protein] + H+ + NADPH -> (R)-3-Hydroxydecanoyl-[acyl-carrier protein] + NADP+ | cytosol | 2.3.1.85, 2.3.1.-, 2.3.1.86, 1.1.1.100 | TcCLB_._510785_._20:pseudogenic_transcript-p1 | -
3-oxoacyl-[acyl-carrier-protein] reductase (n-C18:1) | 3-oxo-cis-vacc-11-enoyl-[acyl-carrier protein] + H+ + NADPH -> (R)-3-hydroxy-cis-vacc-11-enoyl-[acyl-carrier protein] + NADP+ | cytosol | 1.1.1.100 | TcCLB_._510785_._20:pseudogenic_transcript-p1 | -
3-oxoacyl-[acyl-carrier-protein] reductase (n-C4:0) | Acetoacetyl-ACP + H+ + NADPH -> (3R)-3-Hydroxyacyl-[acyl-carrier protein] + NADP+ | cytosol | 1.1.1.100 | TcCLB_._510785_._20:pseudogenic_transcript-p1 | -
3-oxoacyl-[acyl-carrier-protein] reductase (n-C6:0) | 3-Oxohexanoyl-[acyl-carrier protein] + H+ + NADPH -> (R)-3-Hydroxyhexanoyl-[acyl-carrier protein] + NADP+ | cytosol | 2.3.1.85, 2.3.1.-, 2.3.1.86, 1.1.1.100 | TcCLB_._510785_._20:pseudogenic_transcript-p1 | -
Acyl-[acyl-carrier-protein] synthetase  (n-C14:1) | Acyl carrier protein + ATP + Tetradecenoate (n-C14:1) -> AMP + Diphosphate + Cis-tetradec-7-enoyl-[acyl-carrier protein] (n-C14:1) | cytosol | 6.2.1.20 | TcCLB.494675.10:mRNA-p1 [TcCLB_._494675_._10:mRNA-p1] or TcCLB.506261.10:mRNA-p1 [TcCLB_._506261_._10:mRNA-p1] | -
Acyl-[acyl-carrier-protein] synthetase  (n-C10:0) | Acyl carrier protein + ATP + Decanoate (n-C10:0) -> AMP + Decanoyl-ACP (n-C10:0ACP) + Diphosphate | cytosol | 6.2.1.20 | TcCLB.494675.10:mRNA-p1 [TcCLB_._494675_._10:mRNA-p1] or TcCLB.506261.10:mRNA-p1 [TcCLB_._506261_._10:mRNA-p1] | -
Ethanolamine ammonia-lyase | Ethanolamine -> Acetaldehyde + Ammonium | cytosol | 4.3.1.7 | - | -
UTP-glucose-1-phosphate uridylyltransferase (irreversible) | D-Glucose 1-phosphate + H+ + UTP -> Diphosphate + UDPglucose | cytosol | 2.7.7.64, 2.7.7.9 | - | -

Genes: TcCLB_._510785_._20:pseudogenic_transcript-p1, TcCLB.494675.10:mRNA-p1, TcCLB.506261.10:mRNA-p1